A KEGG organism pathway
Organism: Methanogenium sp. S4BF (Prokaryotes > Archaea > Methanobacteriota > Methanogenium)
Projected from a reference pathway through KEGG orthologs, so not all of it need apply to this organism.

[Reactions]
trans-Cinnamate => cis-3-(3-Carboxyethenyl)-3,5-cyclohexadiene-1,2-diol. trans-Cinnamate + Oxygen + NADH + H+ <=> cis-3-(3-Carboxyethenyl)-3,5-cyclohexadiene-1,2-diol + NAD+ (R06783, EC 1.14.12.19). Catalysed by 3-phenylpropionate/trans-cinnamate dioxygenase ferredoxin component: L1S32_00050.
Phenol => 4-Hydroxybenzoate. 4-Hydroxybenzoate <=> Phenol + CO2 (R01238, EC 4.1.1.61). Catalysed by flavin prenyltransferase: L1S32_00805.
Phenylpropanoate => cis-3-(Carboxy-ethyl)-3,5-cyclo-hexadiene-1,2-diol. Phenylpropanoate + Oxygen + NADH + H+ <=> cis-3-(Carboxy-ethyl)-3,5-cyclo-hexadiene-1,2-diol + NAD+ (R06782, EC 1.14.12.19). Catalysed by 3-phenylpropionate/trans-cinnamate dioxygenase ferredoxin component: L1S32_00050.
1-Hydroxymethylnaphthalene => 1-Naphthaldehyde. 1-Hydroxymethylnaphthalene + NAD+ <=> 1-Naphthaldehyde + NADH + H+ (R06917, EC 1.1.1.1). Catalysed by alcohol dehydrogenase: L1S32_11790.
(2-Naphthyl)methanol => 2-Naphthaldehyde. (2-Naphthyl)methanol + NAD+ <=> 2-Naphthaldehyde + NADH + H+ (R06927, EC 1.1.1.1). Catalysed by alcohol dehydrogenase: L1S32_11790.

This pathway is Degradation of aromatic compounds - Methanogenium sp. S4BF.
KEGG pathway mesb01220
Class: Pathway map
